results_no_weight_file (opencobra/cobratoolbox): Nitrogen Metabolism
Organism: Escherichia coli str. K-12 substr. MG1655
13 reactions and 16 genes.

1. 4-(2-Aminoethyl)-1,2-benzenediol:oxygen oxidoreductase(deaminating)(flavin-containing), EC 1.4.3.6
   Dopamine + H2O + O2 → 3,4-Dihydroxyphenylacetaldehyde + Hydrogen peroxide + Ammonium  (periplasm)
   Genes: tynA [b1386]
   Evidence: PMID 11729263

2. allantoinase, EC 3.5.2.5
   Allantoin + H2O → Allantoate + H+  (cytosol)
   Genes: allB [b0512]
   Evidence: PMID 10601204
   Note: LOCUS:b0512#ABBREVIATION:allB#ECNUMBERS:3.5.2.5#

3. Cyanate aminohydrolase, EC 4.2.1.104
   Cyanate + 3 H+ + Bicarbonate → 2 CO2 + Ammonium  (cytosol)
   Genes: cynS [b0340]
   Evidence: PMID 8444806

4. NADH:flavorubredoxin oxidoreductase, EC 1.7.1.14
   H+ + Nicotinamide adenine dinucleotide - reduced + 2 Nitric oxide → H2O + Nitrous oxide + Nicotinamide adenine dinucleotide  (cytosol)
   Genes: (norW [b2711]) and (norV [b2710])
   Evidence: PMID 12529359, 11751865
   Note: AMF
not sure of reaction stoichiometry, some details are mentioned in PMID: 11751865

5. Nitrate reductase (Ubiquinol-8), EC 1.7.99.4
   Nitrate [periplasm] + Ubiquinol-8 [cytosol] → H2O [periplasm] + Nitrite [periplasm] + Ubiquinone-8 [cytosol]
   Genes: (napB [b2203] and napA [b2206]) and (napC [b2202]) and (napG [b2205]) and (napH [b2204])
   Evidence: PMID 14674886, 12165429
   Note: JLR (assumed h2o is by-product)

6. nitrite Reductase (Ubiquinole-8, periplasm)
   2 H+ [periplasm] + Nitrite [periplasm] + 3 Ubiquinol-8 [cytosol] → 2 H2O [periplasm] + Ammonium [periplasm] + 3 Ubiquinone-8 [cytosol]
   Genes: nrfA [b4070] and nrfD [b4073] and nrfB [b4071] and nrfC [b4072]
   Evidence: PMID 8534676

7. nitrite Reductase (Menaquinole-8, periplasm)
   2 H+ [periplasm] + 3 Menaquinol 8 [cytosol] + Nitrite [periplasm] → 2 H2O [periplasm] + 3 Menaquinone 8 [cytosol] + Ammonium [periplasm]
   Genes: nrfA [b4070] and nrfD [b4073] and nrfB [b4071] and nrfC [b4072]
   Evidence: PMID 8534676

8. Nitrate reductase (Menaquinol-8) (periplasm), EC 1.7.99.4
   Menaquinol 8 [cytosol] + Nitrate [periplasm] → H2O [periplasm] + Menaquinone 8 [cytosol] + Nitrite [periplasm]
   Genes: (napC [b2202]) and (napB [b2203] and napA [b2206])
   Evidence: PMID 14674886, 12165429
   Note: JLR (assumed h2o is by-product)

9. nitric oxide dioxygenase, EC 1.14.12.17
   Nicotinamide adenine dinucleotide - reduced + 2 Nitric oxide + 2 O2 → H+ + Nicotinamide adenine dinucleotide + 2 Nitrate  (cytosol)
   Genes: hmp [b2552]
   Evidence: PMID 15667299

10. nitric oxide dioxygenase, EC 1.14.12.17
   Nicotinamide adenine dinucleotide phosphate - reduced + 2 Nitric oxide + 2 O2 → H+ + Nicotinamide adenine dinucleotide phosphate + 2 Nitrate  (cytosol)
   Genes: hmp [b2552]
   Evidence: PMID 15667299

11. Phenethylamine oxidase, EC 1.4.3.6
   H2O + O2 + Phenethylamine → Hydrogen peroxide + Ammonium + Phenylacetaldehyde  (periplasm)
   Genes: tynA [b1386]
   Evidence: PMID 11729263
   Note: JLR- Kegg reaction R02613
AMF

12. Tyramine:oxygen oxidoreductase(deaminating)(flavin-containing) (periplasm), EC 1.4.3.6
   H2O + O2 + Tyramine → 4-Hydroxyphenylacetaldehyde + Hydrogen peroxide + Ammonium  (periplasm)
   Genes: tynA [b1386]
   Evidence: PMID 11729263
   Note: SAB
also 1.4.3.4
AMF

13. Ureidoglycolate hydrolase, EC 3.5.3.19
   H2O + 2 H+ + (-)-Ureidoglycolate → CO2 + Glyoxylate + 2 Ammonium  (cytosol)
   Genes: allA [b0505]
   Evidence: PMID 10601204